Pathway: Bacterial secretion system - Halorubrum sp. CBA1229
KEGG pathway halq03070
Organism: Halorubrum sp. CBA1229 (Prokaryotes > Archaea > Methanobacteriota > Halorubrum)
The steps and any description are KEGG's general ones. This genome's genes are matched to them by orthology.
Class: Environmental Information Processing > Membrane transport

## Genes
* Hrr1229_010025: preprotein translocase subunit SecD [K03072]
* Hrr1229_010020: protein translocase subunit SecF [K03074]
* secY (Hrr1229_008775): preprotein translocase subunit SecY [K03076]
* ftsY (Hrr1229_000570): signal recognition particle-docking protein FtsY [K03110]
* ffh (Hrr1229_003855): signal recognition particle protein [K03106; EC 3.6.5.4]
* Hrr1229_002250: twin-arginine translocase TatA/TatE family subunit [K03116]
* Hrr1229_007335: twin-arginine translocase subunit TatC [K03118]
* Hrr1229_007340: twin-arginine translocase subunit TatC [K03118]
